Carnobacterium_maltaromaticum_S44_bc39_testmultiplegenomes (TheMEMOLab/SalmonMicrobialGenomeAtlas_SMGA): Pyrimidine catabolism
Organism: Carnobacterium maltaromaticum
14 reactions and 14 genes.

1. Cytosine Deaminase (CSND), EC 3.5.4.1
   cytosine + H2O + H+ → Ammonium + uracil  (cytosol)
   Genes: Carnobacterium_maltaromaticum_S44_bc39__testmultiplegenomes.RAST.CDS.1692 or Carnobacterium_maltaromaticum_S44_bc39__testmultiplegenomes.RAST.CDS.2226 or Carnobacterium_maltaromaticum_S44_bc39__testmultiplegenomes.RAST.CDS.577

2. Pyrimidine-Nucleoside Phosphorylase (Uracil) (PYNP2r), EC 2.4.2.2, 2.4.2.3
   phosphate + Uridine ⇌ alpha-D-Ribose 1-phosphate + uracil  (cytosol)
   Genes: Carnobacterium_maltaromaticum_S44_bc39__testmultiplegenomes.RAST.CDS.3226

3. pyrimidine nucleoside phosphorylase cytosine (PYNP1r)
   cytosine + alpha-D-Ribose 1-phosphate ⇌ Cytidine + phosphate  (cytosol)
   Genes: Carnobacterium_maltaromaticum_S44_bc39__testmultiplegenomes.RAST.CDS.3226

4. Cytidine Deaminase (CYTD), EC 3.5.4.5
   Cytidine + H2O + H+ → Ammonium + Uridine  (cytosol)
   Genes: Carnobacterium_maltaromaticum_S44_bc39__testmultiplegenomes.RAST.CDS.2069 or Carnobacterium_maltaromaticum_S44_bc39__testmultiplegenomes.RAST.CDS.3222

5. dCMP deaminase irreversible (DCMPDAi)
   dCMP + H2O + H+ → dUMP + Ammonium  (cytosol)
   Genes: Carnobacterium_maltaromaticum_S44_bc39__testmultiplegenomes.RAST.CDS.1639

6. 5-Nucleotidase (dUMP) (NTD1), EC 3.1.3.5, 3.1.3.89
   dUMP + H2O → Deoxyuridine + phosphate  (cytosol)
   Genes: Carnobacterium_maltaromaticum_S44_bc39__testmultiplegenomes.RAST.CDS.230 or Carnobacterium_maltaromaticum_S44_bc39__testmultiplegenomes.RAST.CDS.4131 or Carnobacterium_maltaromaticum_S44_bc39__testmultiplegenomes.RAST.CDS.231 or Carnobacterium_maltaromaticum_S44_bc39__testmultiplegenomes.RAST.CDS.4132

7. DUTP Diphosphatase (DUTPDP), EC 3.6.1.-, 3.6.1.23, 3.6.1.9
   dUTP + H2O → dUMP + H+ + Diphosphate  (cytosol)
   Genes: Carnobacterium_maltaromaticum_S44_bc39__testmultiplegenomes.RAST.CDS.401

8. 5-Methylcytosine aminohydrolase (MCSNAH1r)
   5-Methylcytosine + H2O + H+ → Ammonium + Thymine  (cytosol)
   Genes: Carnobacterium_maltaromaticum_S44_bc39__testmultiplegenomes.RAST.CDS.2226 or Carnobacterium_maltaromaticum_S44_bc39__testmultiplegenomes.RAST.CDS.1692 or Carnobacterium_maltaromaticum_S44_bc39__testmultiplegenomes.RAST.CDS.577

9. Thymidine Phosphorylase (TMDPP), EC 2.4.2.2, 2.4.2.4
   phosphate + Thymidine ⇌ 2-Deoxy-D-ribose 1-phosphate + Thymine  (cytosol)
   Genes: Carnobacterium_maltaromaticum_S44_bc39__testmultiplegenomes.RAST.CDS.3226

10. 5-Nucleotidase (UMP) (NTD2), EC 3.1.3.5
   H2O + UMP → phosphate + Uridine  (cytosol)
   Genes: Carnobacterium_maltaromaticum_S44_bc39__testmultiplegenomes.RAST.CDS.230 or Carnobacterium_maltaromaticum_S44_bc39__testmultiplegenomes.RAST.CDS.4131 or Carnobacterium_maltaromaticum_S44_bc39__testmultiplegenomes.RAST.CDS.231 or Carnobacterium_maltaromaticum_S44_bc39__testmultiplegenomes.RAST.CDS.4132

11. 5-Nucleotidase (dCMP) (NTD3), EC 3.1.3.5, 3.1.3.89
   dCMP + H2O → Deoxycytidine + phosphate  (cytosol)
   Genes: (Carnobacterium_maltaromaticum_S44_bc39__testmultiplegenomes.RAST.CDS.4131 or Carnobacterium_maltaromaticum_S44_bc39__testmultiplegenomes.RAST.CDS.230 or Carnobacterium_maltaromaticum_S44_bc39__testmultiplegenomes.RAST.CDS.4132 or Carnobacterium_maltaromaticum_S44_bc39__testmultiplegenomes.RAST.CDS.231) or (Carnobacterium_maltaromaticum_S44_bc39__testmultiplegenomes.RAST.CDS.3078 or Carnobacterium_maltaromaticum_S44_bc39__testmultiplegenomes.RAST.CDS.3077)

12. Deoxycytidine Deaminase (DCYTD), EC 3.5.4.5
   Deoxycytidine + H2O + H+ → Deoxyuridine + Ammonium  (cytosol)
   Genes: Carnobacterium_maltaromaticum_S44_bc39__testmultiplegenomes.RAST.CDS.3222 or Carnobacterium_maltaromaticum_S44_bc39__testmultiplegenomes.RAST.CDS.2069

13. 5-Nucleotidase (CMP) (NTD4), EC 3.1.3.5, 3.1.3.91
   CMP + H2O → Cytidine + phosphate  (cytosol)
   Genes: Carnobacterium_maltaromaticum_S44_bc39__testmultiplegenomes.RAST.CDS.4131 or Carnobacterium_maltaromaticum_S44_bc39__testmultiplegenomes.RAST.CDS.230 or Carnobacterium_maltaromaticum_S44_bc39__testmultiplegenomes.RAST.CDS.4132 or Carnobacterium_maltaromaticum_S44_bc39__testmultiplegenomes.RAST.CDS.231

14. 5-Nucleotidase (dTMP) (NTD5), EC 3.1.3.35, 3.1.3.5, 3.1.3.89
   dTMP + H2O → phosphate + Thymidine  (cytosol)
   Genes: Carnobacterium_maltaromaticum_S44_bc39__testmultiplegenomes.RAST.CDS.4132 or Carnobacterium_maltaromaticum_S44_bc39__testmultiplegenomes.RAST.CDS.231 or Carnobacterium_maltaromaticum_S44_bc39__testmultiplegenomes.RAST.CDS.4131 or Carnobacterium_maltaromaticum_S44_bc39__testmultiplegenomes.RAST.CDS.230

Genes: Carnobacterium_maltaromaticum_S44_bc39__testmultiplegenomes.RAST.CDS.1692, Carnobacterium_maltaromaticum_S44_bc39__testmultiplegenomes.RAST.CDS.2226, Carnobacterium_maltaromaticum_S44_bc39__testmultiplegenomes.RAST.CDS.577, Carnobacterium_maltaromaticum_S44_bc39__testmultiplegenomes.RAST.CDS.2069, Carnobacterium_maltaromaticum_S44_bc39__testmultiplegenomes.RAST.CDS.3222, Carnobacterium_maltaromaticum_S44_bc39__testmultiplegenomes.RAST.CDS.1639, Carnobacterium_maltaromaticum_S44_bc39__testmultiplegenomes.RAST.CDS.401, Carnobacterium_maltaromaticum_S44_bc39__testmultiplegenomes.RAST.CDS.230, Carnobacterium_maltaromaticum_S44_bc39__testmultiplegenomes.RAST.CDS.4131, Carnobacterium_maltaromaticum_S44_bc39__testmultiplegenomes.RAST.CDS.231, Carnobacterium_maltaromaticum_S44_bc39__testmultiplegenomes.RAST.CDS.4132, Carnobacterium_maltaromaticum_S44_bc39__testmultiplegenomes.RAST.CDS.3078, Carnobacterium_maltaromaticum_S44_bc39__testmultiplegenomes.RAST.CDS.3077, Carnobacterium_maltaromaticum_S44_bc39__testmultiplegenomes.RAST.CDS.3226